One subsystem of AGORA2 Streptococcus pneumoniae SPN021198, a genome-scale metabolic model of Streptococcus pneumoniae SPN021198, version 2.01: 13 reactions and 14 genes.

reaction | equation | compartment | EC | gene rule | PMID
N-Acetylneuraminate lyase | N-acetylneuraminate => N-acetyl-D-mannosamine + Pyruvate | cytosol | 4.1.3.3 | SPN021198_RS02400 | -
N-Acetyl-D-Mannosamine Kinase | N-acetyl-D-mannosamine + ATP => N-acetyl-D-mannosamine 6-phosphate(2-) + ADP + H+ | cytosol | 2.7.1.60 | SPN021198_RS10820 or SPN021198_RS02405 | -
N-acetylmannosamine 6-phosphate epimerase | N-acetyl-D-mannosamine 6-phosphate(2-) <=> N-acetyl-D-glucosamine 6-phosphate(2-) | cytosol | 5.1.3.9 | SPN021198_RS02360 | -
N-Acetylglucosamine-6-Phosphate Deacetylase | N-acetyl-D-glucosamine 6-phosphate(2-) + H2O => Acetate + D-Glucosamine 6-phosphate | cytosol | 3.5.1.25 | SPN021198_RS00530 | -
Glucosamine-6-Phosphate Deaminase | D-Glucosamine 6-phosphate + H2O => D-Fructose 6-phosphate + Ammonium | cytosol | 3.5.99.6 | SPN021198_RS03650 | -
Glutamine-Fructose-6-Phosphate Transaminase | D-Fructose 6-phosphate + L-glutamine => D-Glucosamine 6-phosphate + L-glutamate | cytosol | 2.6.1.16 | 869308.3.1707.peg | -
Hexosaminidase | N,N-diacetylchitobiose + H2O <=> 2 N-acetyl-D-glucosamine | cytosol | 3.2.1.52 | SPN021198_RS09750 | -
CMP Sialic Acid Synthase | N-acetylneuraminate + CTP => CMP-N-acetyl-beta-neuraminate(2-) + Diphosphate | cytosol | 2.7.7.43 | SPN021198_RS03470 | -
UDP-N-Acetylglucosamine Diphosphorylase | N-Acetyl-D-glucosamine 1-phosphate + H+ + UTP => Diphosphate + UDP-N-acetyl-alpha-D-glucosamine(2-) | cytosol | 2.7.7.23 | 869308.3.1034_5_4.peg | -
UDP-N-acetylglucosamine 2-epimerase | UDP-N-acetyl-alpha-D-glucosamine(2-) <=> UDP-N-acetyl-D-mannosamine | cytosol | 5.1.3.14 | - | -
beta-1,4-N-acetylmannosaminyltransferase | UDP-N-acetyl-D-mannosamine + Undecaprenyl diphospho N-acetyl-glucosamine <=> N-Acetyl-beta-D-mannosaminyl-1,4-N-acetyl-D- glucosaminyldiphosphoundecaprenol + H+ + UDP | cytosol | 2.4.1.187 | - | -
UDP-N-Acetylglucosamine 4-Epimerase | UDP-N-acetyl-alpha-D-glucosamine(2-) <=> UDP-N-acetyl-D-galactosamine(2-) | cytosol | 5.1.3.7 | SPN021198_RS02740 or SPN021198_RS01495 | -
UDP-N-acetylglucosamine 1-carboxyvinyltransferase (EC 2.5.1.7) | Phosphoenolpyruvate + UDP-N-acetyl-alpha-D-glucosamine(2-) <=> phosphate + UDP-N-acetyl-3-O-(1-carboxyvinyl)-D-glucosamine | cytosol | 2.5.1.7 | SPN021198_RS00920 or SPN021198_RS05020 | -

Subsystem: Aminosugar metabolism